262727.7 (emmamglass/PATHGENN): Glycerolipid metabolism
Organism: Haemophilus influenzae R2846
5 reactions and 6 genes.
The model file names no subsystems; reactions are grouped by the subsystem or pathway that their identifiers have in BiGG, VMH, KEGG or MetaCyc, so a group may be only a fragment of its pathway.
Gene identifiers with a prefix, such as dfd:Desfe_0908, appear to be sequence matches in KEGG and can belong to other species.

1. Monoacylglycerol Acylhydrolase (rxn15667_c), EC 3.1.1.23, 3.1.1.79
   Glyceride + H2O ⇌ Carboxylic acid + H+ + Glycerol  (cytosol)
   Genes: dfd:Desfe_0908

2. ATP:glycerol 3-phosphotransferase (rxn00615_c), EC 2.7.1.30
   Glycerol + ATP ⇌ ADP + H+ + Glycerol-3-phosphate  (cytosol)
   Genes: hie:R2846_1646

3. Phosphatidylglycerol:Membrane-Derived-Oligosaccharide-D-Glucose Glycerophosphotransferase (rxn06850_c), EC 2.7.8.20
   Diglucosyl-diacylglycerol + Phosphatidylglycerol ⇌ Glycerophosphoglycoglycerolipid + 1,2-Diacyl-sn-glycerol  (cytosol)
   Genes: cohn:KCTCHS21_57100 or rub:GBA63_06605

4. ATP:1,2-diacylglycerol 3-phosphotransferase (rxn06139_c), EC 2.7.1.107
   1,2-Diacyl-sn-glycerol + ATP ⇌ 1,2-diacyl-sn-glycerol 3-phosphate + ADP + H+  (cytosol)
   Genes: hie:R2846_0242

5. UDPglucose:1,2-diacylglycerol 3-D-glucosyltransferase (rxn06219_c), EC 2.4.1.157, 2.4.1.336
   UDP-glucose + 1,2-Diacyl-sn-glycerol ⇌ Glcbeta1->3acyl2Gro + UDP  (cytosol)
   Genes: mpz:Marpi_0366